One subsystem of SRR9275217.asm1 (Gibbons-Lab/2021_microbiome_course_data), a genome-scale metabolic model of an organism or community that the file does not name: 3 reactions and 4 genes.
The model file names no subsystems; reactions are grouped by the subsystem or pathway that their identifiers have in BiGG, VMH, KEGG or MetaCyc, so a group may be only a fragment of its pathway.

reaction | equation | compartment | EC | gene rule | PMID
L-aminoadipate-semialdehyde dehydrogenase (NADH) | L 2 Aminoadipate 6 semialdehyde + H2O + NAD+ -> L 2 Aminoadipate + 2 H+ + NADH | cytosol | 1.2.1.31 | - | -
2 aminoadipate transaminase | 2 Oxoadipate + L-Glutamate <-> L 2 Aminoadipate + 2-Oxoglutarate | cytosol | 2.6.1.39 | k141_215_22 or k141_411_10 or k141_628_76 | -
Glutaryl-CoA synthetase | ATP + CoA + Glutarate -> ADP + Glutaryl-CoA mitochondria + Phosphate | cytosol | 6.2.1.6 | k141_628_13 | -

Subsystem: Lysine metabolism